One subsystem of BiGGr 562_46723, a genome-scale metabolic model of Escherichia coli (genome 562.46723): 275 reactions and 8 genes (part 2 of 2).
The model file names no subsystems; reactions are grouped by the subsystem or pathway that their identifiers have in BiGG, VMH, KEGG or MetaCyc, so a group may be only a fragment of its pathway.

139. mannitol transport via diffusion (extracellular to periplasm)
   D-mannitol [extracellular space] <=> D-mannitol [periplasm]
   Genes: LKOMKNJG_02804 or LKOMKNJG_01612 or LKOMKNJG_04352 or LKOMKNJG_03562

140. glucose 6-phosphate transport via diffusion (extracellular to periplasm)
   D-glucopyranose 6-phosphate(2-) [extracellular space] <=> D-glucopyranose 6-phosphate(2-) [periplasm]
   Genes: LKOMKNJG_04352 or LKOMKNJG_03562 or LKOMKNJG_02804 or LKOMKNJG_01612

141. sodium transport via diffusion (extracellular to periplasm)
   sodium(1+) [extracellular space] <=> sodium(1+) [periplasm]
   Genes: LKOMKNJG_04352 or LKOMKNJG_03562 or LKOMKNJG_02804 or LKOMKNJG_01612

142. molybdate transport via diffusion (extracellular to periplasm)
   molybdate [extracellular space] <=> molybdate [periplasm]
   Genes: LKOMKNJG_04352 or LKOMKNJG_03562 or LKOMKNJG_02804 or LKOMKNJG_01612

143. nickel transport via diffusion (extracellular to periplasm)
   nickel(2+) [extracellular space] <=> nickel(2+) [periplasm]
   Genes: LKOMKNJG_04352 or LKOMKNJG_03562 or LKOMKNJG_02804 or LKOMKNJG_01612

144. Nicotinic acid transport via diffusion (extracellular to periplasm)
   nicotinate [extracellular space] <=> nicotinate [periplasm]
   Genes: LKOMKNJG_04352 or LKOMKNJG_03562 or LKOMKNJG_02804 or LKOMKNJG_01612

145. ammonia transport via diffusion (extracellular to periplasm)
   ammonium [extracellular space] <=> ammonium [periplasm]
   Genes: LKOMKNJG_02804 or LKOMKNJG_01612 or LKOMKNJG_04352 or LKOMKNJG_03562

146. hydrogen peroxide transport via diffusion (external)
   hydrogen peroxide [extracellular space] <=> hydrogen peroxide [periplasm]
   Genes: LKOMKNJG_04352 or LKOMKNJG_03562 or LKOMKNJG_02804 or LKOMKNJG_01612

147. adenine transport via diffusion (extracellular to periplasm)
   adenine [extracellular space] <=> adenine [periplasm]
   Genes: LKOMKNJG_04352 or LKOMKNJG_03562 or LKOMKNJG_02804 or LKOMKNJG_01612

148. arsenite transport via diffusion (extracellular to periplasm)
   arsenite(3-) [extracellular space] <=> arsenite(3-) [periplasm]
   Genes: LKOMKNJG_04352 or LKOMKNJG_03562 or LKOMKNJG_02804 or LKOMKNJG_01612

149. agmatine transport via diffusion (extracellular to periplasm)
   agmatinium(2+) [extracellular space] <=> agmatinium(2+) [periplasm]
   Genes: LKOMKNJG_04352 or LKOMKNJG_03562 or LKOMKNJG_02804 or LKOMKNJG_01612

150. L-alanine transport via diffusion (extracellular to periplasm)
   L-alanine [extracellular space] <=> L-alanine [periplasm]
   Genes: LKOMKNJG_04352 or LKOMKNJG_02804 or LKOMKNJG_01612 or LKOMKNJG_03562

151. beta-alanine transport via diffusion (extracellular to periplasm)
   beta-alanine [extracellular space] <=> beta-alanine [periplasm]
   Genes: LKOMKNJG_04352 or LKOMKNJG_03562 or LKOMKNJG_02804 or LKOMKNJG_01612

152. D-Alanine transport via diffusion (extracellular to periplasm)
   D-alanine [extracellular space] <=> D-alanine [periplasm]
   Genes: LKOMKNJG_04352 or LKOMKNJG_03562 or LKOMKNJG_02804 or LKOMKNJG_01612

153. 2-O-alpha-mannosyl-D-glycerate transport via diffusion (extracellular to periplasm)
   2-(alpha-D-mannosyl)-D-glycerate [extracellular space] <=> 2-(alpha-D-mannosyl)-D-glycerate [periplasm]
   Genes: LKOMKNJG_04352 or LKOMKNJG_03562 or LKOMKNJG_02804 or LKOMKNJG_01612

154. AMP transport via diffusion (extracellular to periplasm)
   adenosine 5'-monophosphate(2-) [extracellular space] <=> adenosine 5'-monophosphate(2-) [periplasm]
   Genes: LKOMKNJG_01612 or LKOMKNJG_04352 or LKOMKNJG_03562 or LKOMKNJG_02804

155. D-fructuronate transport via diffusion (extracellular)
   D-fructofuranuronate [extracellular space] <=> D-fructofuranuronate [periplasm]
   Genes: LKOMKNJG_04352 or LKOMKNJG_03562 or LKOMKNJG_02804 or LKOMKNJG_01612

156. L-arabinose transport via diffusion (extracellular to periplasm)
   aldehydo-L-arabinose [extracellular space] <=> aldehydo-L-arabinose [periplasm]
   Genes: LKOMKNJG_04352 or LKOMKNJG_03562 or LKOMKNJG_02804 or LKOMKNJG_01612

157. L-arginine transport via diffusion (extracellular to periplasm)
   L-argininium(1+) [extracellular space] <=> L-argininium(1+) [periplasm]
   Genes: LKOMKNJG_04352 or LKOMKNJG_03562 or LKOMKNJG_02804 or LKOMKNJG_01612

158. L-ascorbate transport via diffusion (extracellular to periplasm)
   L-ascorbic acid [extracellular space] <=> L-ascorbic acid [periplasm]
   Genes: LKOMKNJG_04352 or LKOMKNJG_03562 or LKOMKNJG_02804 or LKOMKNJG_01612

159. D-glycerate transport via diffusion (extracellular to periplasm)
   D-glycerate [extracellular space] <=> D-glycerate [periplasm]
   Genes: LKOMKNJG_04352 or LKOMKNJG_03562 or LKOMKNJG_02804 or LKOMKNJG_01612

160. Butyrate transport via diffusion (extracellular to periplasm)
   butyrate [extracellular space] <=> butyrate [periplasm]
   Genes: LKOMKNJG_04352 or LKOMKNJG_03562 or LKOMKNJG_02804 or LKOMKNJG_01612

161. choline transport via diffusion (extracellular to periplasm)
   choline [extracellular space] <=> choline [periplasm]
   Genes: LKOMKNJG_04352 or LKOMKNJG_03562 or LKOMKNJG_02804 or LKOMKNJG_01612

162. S-methyl-L-methionine transport via diffusion (extracellular to periplasm)
   S-methyl-L-methionine [extracellular space] <=> S-methyl-L-methionine [periplasm]
   Genes: LKOMKNJG_04352 or LKOMKNJG_03562 or LKOMKNJG_02804 or LKOMKNJG_01612

163. iron (III) transport via diffusion (extracellular to periplasm)
   iron(3+) [extracellular space] <=> iron(3+) [periplasm]
   Genes: LKOMKNJG_04352 or LKOMKNJG_03562 or LKOMKNJG_02804 or LKOMKNJG_01612

164. magnesium (Mg+2) transport via diffusion (extracellular to periplasm)
   magnesium(2+) [extracellular space] <=> magnesium(2+) [periplasm]
   Genes: LKOMKNJG_04352 or LKOMKNJG_03562 or LKOMKNJG_02804 or LKOMKNJG_01612

165. zinc (Zn+2) transport via diffusion (extracellular to periplasm)
   zinc(2+) [extracellular space] <=> zinc(2+) [periplasm]
   Genes: LKOMKNJG_04352 or LKOMKNJG_03562 or LKOMKNJG_02804 or LKOMKNJG_01612

166. cadmium (Cd+2) transport via diffusion (extracellular to periplasm)
   cadmium(2+) [extracellular space] <=> cadmium(2+) [periplasm]
   Genes: LKOMKNJG_04352 or LKOMKNJG_03562 or LKOMKNJG_02804 or LKOMKNJG_01612

167. CO2 transport via diffusion (extracellular to periplasm)
   CO2 [extracellular space] <=> CO2 [periplasm]
   Genes: LKOMKNJG_04352 or LKOMKNJG_03562 or LKOMKNJG_02804 or LKOMKNJG_01612

168. L-carnitine transport via diffusion (extracellular to periplasm)
   (R)-carnitine [extracellular space] <=> (R)-carnitine [periplasm]
   Genes: LKOMKNJG_04352 or LKOMKNJG_03562 or LKOMKNJG_02804 or LKOMKNJG_01612

169. cobalt (Co+2) transport via diffusion (extracellular to periplasm)
   cobalt(2+) [extracellular space] <=> cobalt(2+) [periplasm]
   Genes: LKOMKNJG_04352 or LKOMKNJG_03562 or LKOMKNJG_02804 or LKOMKNJG_01612

170. deoxyinosine transport via diffusion (extracellular to periplasm)
   2'-deoxyinosine [extracellular space] <=> 2'-deoxyinosine [periplasm]
   Genes: LKOMKNJG_04352 or LKOMKNJG_03562 or LKOMKNJG_02804 or LKOMKNJG_01612

171. dIMP transport via diffusion (extracellular to periplasm)
   2'-deoxyinosine 5'-phosphate(2-) [extracellular space] <=> 2'-deoxyinosine 5'-phosphate(2-) [periplasm]
   Genes: LKOMKNJG_04352 or LKOMKNJG_03562 or LKOMKNJG_02804 or LKOMKNJG_01612

172. Dimethyl sulfide transport via diffusion (extracellular to periplasm)
   dimethyl sulfide [extracellular space] <=> dimethyl sulfide [periplasm]
   Genes: LKOMKNJG_04352 or LKOMKNJG_03562 or LKOMKNJG_02804 or LKOMKNJG_01612

173. cytosine transport via diffusion (extracellular to periplasm)
   cytosine [extracellular space] <=> cytosine [periplasm]
   Genes: LKOMKNJG_04352 or LKOMKNJG_03562 or LKOMKNJG_02804 or LKOMKNJG_01612

174. Cyanate transport via diffusion (extracellular to periplasm)
   cyanate [extracellular space] <=> cyanate [periplasm]
   Genes: LKOMKNJG_01612 or LKOMKNJG_04352 or LKOMKNJG_03562 or LKOMKNJG_02804

175. mercury (Hg+2) transport via diffusion (extracellular to periplasm)
   mercury(2+) [extracellular space] <=> mercury(2+) [periplasm]
   Genes: LKOMKNJG_04352 or LKOMKNJG_03562 or LKOMKNJG_02804 or LKOMKNJG_01612

176. xanthosine transport via diffusion (extracellular to periplasm)
   xanthosine [extracellular space] <=> xanthosine [periplasm]
   Genes: LKOMKNJG_04352 or LKOMKNJG_03562 or LKOMKNJG_02804 or LKOMKNJG_01612

177. L-cysteine transport via diffusion (extracellular to periplasm)
   L-cysteine zwitterion [extracellular space] <=> L-cysteine zwitterion [periplasm]
   Genes: LKOMKNJG_04352 or LKOMKNJG_03562 or LKOMKNJG_02804 or LKOMKNJG_01612

178. cytidine transport via diffusion (extracellular to periplasm)
   cytidine [extracellular space] <=> cytidine [periplasm]
   Genes: LKOMKNJG_04352 or LKOMKNJG_03562 or LKOMKNJG_02804 or LKOMKNJG_01612

179. LalaDgluMdapDala (pentapeptide) transport via diffusion (extracellular to periplasm)
   L-alanine-D-glutamate-meso-2,6-diaminoheptanedioate-D-alanine [extracellular space] <=> L-alanine-D-glutamate-meso-2,6-diaminoheptanedioate-D-alanine [periplasm]
   Genes: LKOMKNJG_04352 or LKOMKNJG_03562 or LKOMKNJG_02804 or LKOMKNJG_01612

180. Dihydroxyacetone transport via diffusion (extracellular to periplasm)
   dihydroxyacetone [extracellular space] <=> dihydroxyacetone [periplasm]
   Genes: LKOMKNJG_04352 or LKOMKNJG_03562 or LKOMKNJG_02804 or LKOMKNJG_01612

181. ethanol transport via diffusion (extracellular to periplasm)
   ethanol [extracellular space] <=> ethanol [periplasm]
   Genes: LKOMKNJG_04352 or LKOMKNJG_03562 or LKOMKNJG_02804 or LKOMKNJG_01612

182. Decanoate transport via diffusion (extracellular to periplasm)
   decanoate [extracellular space] <=> decanoate [periplasm]
   Genes: LKOMKNJG_04352 or LKOMKNJG_03562 or LKOMKNJG_02804 or LKOMKNJG_01612

183. acetoacetate transport via diffusion (extracellular to periplasm)
   acetoacetate [extracellular space] <=> acetoacetate [periplasm]
   Genes: LKOMKNJG_04352 or LKOMKNJG_03562 or LKOMKNJG_02804 or LKOMKNJG_01612

184. deoxyguanosine transport via diffusion (extracellular to periplasm)
   2'-deoxyguanosine [extracellular space] <=> 2'-deoxyguanosine [periplasm]
   Genes: LKOMKNJG_04352 or LKOMKNJG_03562 or LKOMKNJG_02804 or LKOMKNJG_01612

185. h2s transport via diffusion (extracellular to periplasm)
   hydrogen sulfide [extracellular space] <=> hydrogen sulfide [periplasm]
   Genes: LKOMKNJG_02804 or LKOMKNJG_01612 or LKOMKNJG_04352 or LKOMKNJG_03562

186. tyramine transport via diffusion (extracellular to periplasm)
   tyraminium [extracellular space] <=> tyraminium [periplasm]
   Genes: LKOMKNJG_04352 or LKOMKNJG_03562 or LKOMKNJG_02804 or LKOMKNJG_01612

187. CMP transport via diffusion (extracellular to periplasm)
   cytidine 5'-monophosphate(2-) [extracellular space] <=> cytidine 5'-monophosphate(2-) [periplasm]
   Genes: LKOMKNJG_04352 or LKOMKNJG_03562 or LKOMKNJG_02804 or LKOMKNJG_01612

188. dUMP transport via diffusion (extracellular to periplasm)
   dUMP(2-) [extracellular space] <=> dUMP(2-) [periplasm]
   Genes: LKOMKNJG_04352 or LKOMKNJG_03562 or LKOMKNJG_02804 or LKOMKNJG_01612

189. XMP transport via diffusion (extracellular to periplasm)
   5'-xanthylate(2-) [extracellular space] <=> 5'-xanthylate(2-) [periplasm]
   Genes: LKOMKNJG_04352 or LKOMKNJG_03562 or LKOMKNJG_02804 or LKOMKNJG_01612

190. LalaDgluMdap (tripeptide) transport via diffusion (extracellular to periplasm)
   L-alanine-D-glutamate-meso-2,6-diaminoheptanedioate [extracellular space] <=> L-alanine-D-glutamate-meso-2,6-diaminoheptanedioate [periplasm]
   Genes: LKOMKNJG_04352 or LKOMKNJG_03562 or LKOMKNJG_02804 or LKOMKNJG_01612

191. GlcNAc-anhMurNAc transport via diffusion (extracellular to periplasm)
   N-Acetyl-D-glucosamine(anhydrous)N-Acetylmuramic acid [extracellular space] <=> N-Acetyl-D-glucosamine(anhydrous)N-Acetylmuramic acid [periplasm]
   Genes: LKOMKNJG_04352 or LKOMKNJG_03562 or LKOMKNJG_02804 or LKOMKNJG_01612

192. formaldehyde transport via diffusion (extracellular to periplasm)
   formaldehyde [extracellular space] <=> formaldehyde [periplasm]
   Genes: LKOMKNJG_04352 or LKOMKNJG_03562 or LKOMKNJG_02804 or LKOMKNJG_01612

193. copper (Cu+2) transport via diffusion (extracellular to periplasm)
   copper(2+) [extracellular space] <=> copper(2+) [periplasm]
   Genes: LKOMKNJG_02804 or LKOMKNJG_01612 or LKOMKNJG_04352 or LKOMKNJG_03562

194. chloride (Cl-1) transport via diffusion (extracellular to periplasm)
   chloride [extracellular space] <=> chloride [periplasm]
   Genes: LKOMKNJG_04352 or LKOMKNJG_03562 or LKOMKNJG_02804 or LKOMKNJG_01612

195. D-cysteine transport via diffusion (extracellular to periplasm)
   D-cysteine zwitterion [extracellular space] <=> D-cysteine zwitterion [periplasm]
   Genes: LKOMKNJG_04352 or LKOMKNJG_03562 or LKOMKNJG_02804 or LKOMKNJG_01612

196. GMP transport via diffusion (extracellular to periplasm)
   guanosine 5'-monophosphate(2-) [extracellular space] <=> guanosine 5'-monophosphate(2-) [periplasm]
   Genes: LKOMKNJG_01612 or LKOMKNJG_04352 or LKOMKNJG_03562 or LKOMKNJG_02804

197. IMP transport via diffusion (extracellular to periplasm)
   IMP(2-) [extracellular space] <=> IMP(2-) [periplasm]
   Genes: LKOMKNJG_04352 or LKOMKNJG_03562 or LKOMKNJG_02804 or LKOMKNJG_01612

198. glycero-3-phospho-1-inositol transport via diffusion (extracellular to periplasm)
   1-(sn-glycero-3-O-phosphonato)-1D-myo-inositol [extracellular space] <=> 1-(sn-glycero-3-O-phosphonato)-1D-myo-inositol [periplasm]
   Genes: LKOMKNJG_04352 or LKOMKNJG_03562 or LKOMKNJG_02804 or LKOMKNJG_01612

199. glycerophoglycerol transport via diffusion (extracellular to periplasm)
   sn-glycero-3-phosphoglycerol(1-) [extracellular space] <=> sn-glycero-3-phosphoglycerol(1-) [periplasm]
   Genes: LKOMKNJG_04352 or LKOMKNJG_03562 or LKOMKNJG_02804 or LKOMKNJG_01612

200. glycero-3-phosphoethanolamine transport via diffusion (extracellular to periplasm)
   glycerophosphatidylethanolamine [extracellular space] <=> glycerophosphatidylethanolamine [periplasm]
   Genes: LKOMKNJG_03562 or LKOMKNJG_02804 or LKOMKNJG_01612 or LKOMKNJG_04352

201. glycero-3-phosphocholine transport via diffusion (extracellular to periplasm)
   choline alfoscerate [extracellular space] <=> choline alfoscerate [periplasm]
   Genes: LKOMKNJG_04352 or LKOMKNJG_03562 or LKOMKNJG_02804 or LKOMKNJG_01612

202. UMP transport via diffusion (extracellular to periplasm)
   uridine 5'-monophosphate(2-) [extracellular space] <=> uridine 5'-monophosphate(2-) [periplasm]
   Genes: LKOMKNJG_03562 or LKOMKNJG_02804 or LKOMKNJG_01612 or LKOMKNJG_04352

203. D-glucose 1-phosphate transport via diffusion
   D-glucopyranose 1-phosphate(2-) [extracellular space] <=> D-glucopyranose 1-phosphate(2-) [periplasm]
   Genes: LKOMKNJG_04352 or LKOMKNJG_03562 or LKOMKNJG_02804 or LKOMKNJG_01612

204. shikimate transport via diffusion (extracellular to periplasm)
   shikimate [extracellular space] <=> shikimate [periplasm]
   Genes: LKOMKNJG_04352 or LKOMKNJG_03562 or LKOMKNJG_02804 or LKOMKNJG_01612

205. Manganese (Mn+2) transport via diffusion (extracellular to periplasm)
   manganese(2+) [extracellular space] <=> manganese(2+) [periplasm]
   Genes: LKOMKNJG_04352 or LKOMKNJG_03562 or LKOMKNJG_02804 or LKOMKNJG_01612

206. D-galactose 1-phosphate transport via diffusion (extracellular to periplasm)
   alpha-D-galactose 1-phosphate(2-) [extracellular space] <=> alpha-D-galactose 1-phosphate(2-) [periplasm]
   Genes: LKOMKNJG_04352 or LKOMKNJG_03562 or LKOMKNJG_02804 or LKOMKNJG_01612

207. superoxide anion transport via diffusion (extracellular to periplasm)
   superoxide [extracellular space] <=> superoxide [periplasm]
   Genes: LKOMKNJG_02804 or LKOMKNJG_01612 or LKOMKNJG_04352 or LKOMKNJG_03562

208. L-homoserine transport via diffusion (extracellular to periplasm)
   L-homoserine [extracellular space] <=> L-homoserine [periplasm]
   Genes: LKOMKNJG_04352 or LKOMKNJG_03562 or LKOMKNJG_02804 or LKOMKNJG_01612

209. SO2 transport via diffusion (extracellular to periplasm)
   sulfur dioxide [extracellular space] <=> sulfur dioxide [periplasm]
   Genes: LKOMKNJG_04352 or LKOMKNJG_03562 or LKOMKNJG_02804 or LKOMKNJG_01612

210. dAMP transport via diffusion (extracellular to periplasm)
   2'-deoxyadenosine 5'-monophosphate(2-) [extracellular space] <=> 2'-deoxyadenosine 5'-monophosphate(2-) [periplasm]
   Genes: LKOMKNJG_04352 or LKOMKNJG_03562 or LKOMKNJG_02804 or LKOMKNJG_01612

211. dCMP transport via diffusion (extracellular to periplasm)
   2'-deoxycytosine 5'-monophosphate(2-) [extracellular space] <=> 2'-deoxycytosine 5'-monophosphate(2-) [periplasm]
   Genes: LKOMKNJG_04352 or LKOMKNJG_03562 or LKOMKNJG_02804 or LKOMKNJG_01612

212. dGMP transport via diffusion (extracellular to periplasm)
   2'-deoxyguanosine 5'-monophosphate(2-) [extracellular space] <=> 2'-deoxyguanosine 5'-monophosphate(2-) [periplasm]
   Genes: LKOMKNJG_04352 or LKOMKNJG_03562 or LKOMKNJG_02804 or LKOMKNJG_01612

213. dTMP transport via diffusion (extracellular to periplasm)
   dTMP(2-) [extracellular space] <=> dTMP(2-) [periplasm]
   Genes: LKOMKNJG_04352 or LKOMKNJG_03562 or LKOMKNJG_02804 or LKOMKNJG_01612

214. O-Acetyl-L-serine transport via diffusion (extracellular to periplasm)
   O-acetyl-L-serine [extracellular space] <=> O-acetyl-L-serine [periplasm]
   Genes: LKOMKNJG_02804 or LKOMKNJG_01612 or LKOMKNJG_04352 or LKOMKNJG_03562

215. D-alanyl-D-alanine (DalaDala) transport via diffusion (extracellular to periplasm)
   D-alanyl-D-alanine zwitterion [extracellular space] <=> D-alanyl-D-alanine zwitterion [periplasm]
   Genes: LKOMKNJG_04352 or LKOMKNJG_03562 or LKOMKNJG_02804 or LKOMKNJG_01612

216. Malate transport via diffusion (extracellular to periplasm)
   (S)-malate(2-) [extracellular space] <=> (S)-malate(2-) [periplasm]
   Genes: LKOMKNJG_04352 or LKOMKNJG_03562 or LKOMKNJG_02804 or LKOMKNJG_01612

217. nitrate transport via diffusion (extracellular to periplasm)
   nitrate [extracellular space] <=> nitrate [periplasm]
   Genes: LKOMKNJG_02804 or LKOMKNJG_04352 or LKOMKNJG_03562 or LKOMKNJG_01612

218. ribose transport via diffusion (extracellular to periplasm)
   D-ribofuranose [extracellular space] <=> D-ribofuranose [periplasm]
   Genes: LKOMKNJG_04352 or LKOMKNJG_03562 or LKOMKNJG_02804 or LKOMKNJG_01612

219. Thiamine transport via diffusion (extracellular to periplasm)
   thiamine(1+) [extracellular space] <=> thiamine(1+) [periplasm]
   Genes: LKOMKNJG_04352 or LKOMKNJG_03562 or LKOMKNJG_02804 or LKOMKNJG_01612

220. L-xylulose transport via diffusion (extracellular to periplasm)
   L-xylulose [extracellular space] <=> L-xylulose [periplasm]
   Genes: LKOMKNJG_04352 or LKOMKNJG_03562 or LKOMKNJG_02804 or LKOMKNJG_01612

221. Allose transport via diffusion (extracellular to periplasm)
   aldehydo-D-allose [extracellular space] <=> aldehydo-D-allose [periplasm]
   Genes: LKOMKNJG_03562 or LKOMKNJG_04352 or LKOMKNJG_02804 or LKOMKNJG_01612

222. dihydroxyphenylacetaldehyde transport via diffusion (extracellular to periplasm)
   3,4-dihydroxyphenylacetaldehyde [extracellular space] <=> 3,4-dihydroxyphenylacetaldehyde [periplasm]
   Genes: LKOMKNJG_04352 or LKOMKNJG_03562 or LKOMKNJG_02804 or LKOMKNJG_01612

223. L-proline transport via diffusion (extracellular to periplasm)
   L-proline [extracellular space] <=> L-proline [periplasm]
   Genes: LKOMKNJG_02804 or LKOMKNJG_01612 or LKOMKNJG_04352 or LKOMKNJG_03562

224. 2,3-diaminopropionate transport via diffusion
   2,3-diaminopropionate [extracellular space] <=> 2,3-diaminopropionate [periplasm]
   Genes: LKOMKNJG_04352 or LKOMKNJG_03562 or LKOMKNJG_02804 or LKOMKNJG_01612

225. guanosine transport via diffusion (extracellular to periplasm)
   guanosine [extracellular space] <=> guanosine [periplasm]
   Genes: LKOMKNJG_04352 or LKOMKNJG_03562 or LKOMKNJG_02804 or LKOMKNJG_01612

226. D-sorbitol transport via diffusion (extracellular to periplasm)
   D-glucitol [extracellular space] <=> D-glucitol [periplasm]
   Genes: LKOMKNJG_04352 or LKOMKNJG_03562 or LKOMKNJG_02804 or LKOMKNJG_01612

227. formate transport via diffusion (extracellular to periplasm)
   formate [extracellular space] <=> formate [periplasm]
   Genes: LKOMKNJG_04352 or LKOMKNJG_03562 or LKOMKNJG_02804 or LKOMKNJG_01612

228. glucose transport via diffusion (extracellular to periplasm)
   D-glucopyranose [extracellular space] <=> D-glucopyranose [periplasm]
   Genes: LKOMKNJG_04352 or LKOMKNJG_03562 or LKOMKNJG_02804 or LKOMKNJG_01612

229. alpha-ketoglutarate transport via diffusion (extracellular to periplasm)
   2-oxoglutarate(2-) [extracellular space] <=> 2-oxoglutarate(2-) [periplasm]
   Genes: LKOMKNJG_04352 or LKOMKNJG_03562 or LKOMKNJG_02804 or LKOMKNJG_01612

230. allantoin transport via diffusion (extracellular to periplasm)
   1-(5-hydroxy-2-oxo-2,3-dihydroimidazol-4-yl)urea [extracellular space] <=> 1-(5-hydroxy-2-oxo-2,3-dihydroimidazol-4-yl)urea [periplasm]
   Genes: LKOMKNJG_04352 or LKOMKNJG_03562 or LKOMKNJG_02804 or LKOMKNJG_01612

231. L-asparagine transport via diffusion (extracellular to periplasm)
   L-asparagine [extracellular space] <=> L-asparagine [periplasm]
   Genes: LKOMKNJG_04352 or LKOMKNJG_03562 or LKOMKNJG_02804 or LKOMKNJG_01612

232. propanal transport via diffusion (extracellular to periplasm)
   propanal [extracellular space] <=> propanal [periplasm]
   Genes: LKOMKNJG_04352 or LKOMKNJG_03562 or LKOMKNJG_02804 or LKOMKNJG_01612

233. calcium (Ca+2) transport via diffusion (extracellular to periplasm), EC 3.6.3.8
   calcium(2+) [extracellular space] <=> calcium(2+) [periplasm]
   Genes: LKOMKNJG_04352 or LKOMKNJG_03562 or LKOMKNJG_02804 or LKOMKNJG_01612

234. copper (Cu+1) transport via diffusion (extracellular to periplasm)
   copper(1+) [extracellular space] <=> copper(1+) [periplasm]
   Genes: LKOMKNJG_04352 or LKOMKNJG_03562 or LKOMKNJG_02804 or LKOMKNJG_01612

235. (R)-Propane-1,2-diol transport via diffusion (extracellular to periplasm)
   (R)-propane-1,2-diol [extracellular space] <=> (R)-propane-1,2-diol [periplasm]
   Genes: LKOMKNJG_04352 or LKOMKNJG_03562 or LKOMKNJG_02804 or LKOMKNJG_01612

236. L-Prolinylglycine transport via diffusion (extracellular to periplasm)
   L-prolinylglycine zwitterion [extracellular space] <=> L-prolinylglycine zwitterion [periplasm]
   Genes: LKOMKNJG_04352 or LKOMKNJG_03562 or LKOMKNJG_02804 or LKOMKNJG_01612

237. fructose 6-phosphate transport via diffusion (extracellular to periplasm)
   beta-D-fructofuranose 6-phosphate(2-) [extracellular space] <=> beta-D-fructofuranose 6-phosphate(2-) [periplasm]
   Genes: LKOMKNJG_04352 or LKOMKNJG_03562 or LKOMKNJG_02804 or LKOMKNJG_01612

238. D-glucosamine 6-phosphate transport via diffusion (extracellular to periplasm)
   alpha-D-glucosamine 6-phosphate(1-) [extracellular space] <=> alpha-D-glucosamine 6-phosphate(1-) [periplasm]
   Genes: LKOMKNJG_04352 or LKOMKNJG_03562 or LKOMKNJG_02804 or LKOMKNJG_01612

239. L-Cysteinylglycine transport via diffusion (extracellular to periplasm)
   L-cysteinylglycine zwitterion [extracellular space] <=> L-cysteinylglycine zwitterion [periplasm]
   Genes: LKOMKNJG_04352 or LKOMKNJG_03562 or LKOMKNJG_02804 or LKOMKNJG_01612

240. glutathione (ox) transport via diffusion (extracellular to periplasm)
   glutathione disulfide(2-) [extracellular space] <=> glutathione disulfide(2-) [periplasm]
   Genes: LKOMKNJG_04352 or LKOMKNJG_03562 or LKOMKNJG_02804 or LKOMKNJG_01612

241. glutathione transport via diffusion (extracellular to periplasm)
   glutathionate(1-) [extracellular space] <=> glutathionate(1-) [periplasm]
   Genes: LKOMKNJG_04352 or LKOMKNJG_03562 or LKOMKNJG_02804 or LKOMKNJG_01612

242. L-galactonate transport via diffusion (extracellular to periplasm)
   L-galactonate [extracellular space] <=> L-galactonate [periplasm]
   Genes: LKOMKNJG_01612 or LKOMKNJG_02804 or LKOMKNJG_03562 or LKOMKNJG_04352

243. D-Malate transport via diffusion (extracellular to periplasm)
   (R)-malate(2-) [extracellular space] <=> (R)-malate(2-) [periplasm]
   Genes: LKOMKNJG_02804 or LKOMKNJG_01612 or LKOMKNJG_04352 or LKOMKNJG_03562

244. Orotate transport via diffusion (extracellular to periplasm)
   orotate [extracellular space] <=> orotate [periplasm]
   Genes: LKOMKNJG_02804 or LKOMKNJG_03562 or LKOMKNJG_01612 or LKOMKNJG_04352

245. 5-Dehydro-D-gluconate transport via diffusion (extracellular to periplasm)
   5-dehydro-D-gluconate [extracellular space] <=> 5-dehydro-D-gluconate [periplasm]
   Genes: LKOMKNJG_02804 or LKOMKNJG_04352 or LKOMKNJG_03562 or LKOMKNJG_01612

246. tungstate transport via diffusion (extracellular to periplasm)
   tungstate [extracellular space] <=> tungstate [periplasm]
   Genes: LKOMKNJG_03562 or LKOMKNJG_01612 or LKOMKNJG_02804 or LKOMKNJG_04352

247. 5-Methylthio-D-ribose transport via proton diffusion (extracellular to periplasm)
   S-methyl-5-thio-D-ribofuranose [extracellular space] <=> S-methyl-5-thio-D-ribofuranose [periplasm]
   Genes: LKOMKNJG_02804 or LKOMKNJG_03562 or LKOMKNJG_01612 or LKOMKNJG_04352

248. propionate transport via diffusion
   propionate [extracellular space] <=> propionate [periplasm]
   Genes: LKOMKNJG_04352 or LKOMKNJG_02804 or LKOMKNJG_03562 or LKOMKNJG_01612

249. psicoselysine transporter via diffusion (extracellular)
   psicosyllysine(1+) [extracellular space] <=> psicosyllysine(1+) [periplasm]
   Genes: LKOMKNJG_03562 or LKOMKNJG_01612 or LKOMKNJG_02804 or LKOMKNJG_04352

250. thymine transport via diffusion (extracellular to periplasm)
   thymine [extracellular space] <=> thymine [periplasm]
   Genes: LKOMKNJG_04352 or LKOMKNJG_02804 or LKOMKNJG_01612 or LKOMKNJG_03562

251. L-alanyl-D-glutamate transport via diffusion (extracellular to periplasm)
   L-alanyl-D-glutamate(1-) [extracellular space] <=> L-alanyl-D-glutamate(1-) [periplasm]
   Genes: LKOMKNJG_01612 or LKOMKNJG_02804 or LKOMKNJG_04352 or LKOMKNJG_03562

252. 3-hydroxypropionate transport via diffusion (extracellular to periplasm)
   3-hydroxypropionate [extracellular space] <=> 3-hydroxypropionate [periplasm]
   Genes: LKOMKNJG_02804 or LKOMKNJG_03562 or LKOMKNJG_01612 or LKOMKNJG_04352

253. Minocycline transport via diffusion (extracellular to periplasm)
   minocycline zwitterion [extracellular space] <=> minocycline zwitterion [periplasm]
   Genes: LKOMKNJG_02804 or LKOMKNJG_04352 or LKOMKNJG_03562 or LKOMKNJG_01612

254. Doxorubicin transport via diffusion (extracellular to periplasm)
   doxorubicin [extracellular space] <=> doxorubicin [periplasm]
   Genes: LKOMKNJG_03562 or LKOMKNJG_01612 or LKOMKNJG_02804 or LKOMKNJG_04352

255. selenate transport via diffusion (extracellular to periplasm)
   selenate [extracellular space] <=> selenate [periplasm]
   Genes: LKOMKNJG_02804 or LKOMKNJG_03562 or LKOMKNJG_01612 or LKOMKNJG_04352

256. Methanol transport via diffusion (extracellular to periplasm)
   methanol [extracellular space] <=> methanol [periplasm]
   Genes: LKOMKNJG_03562 or LKOMKNJG_02804 or LKOMKNJG_01612 or LKOMKNJG_04352

257. Tetracycline transport via diffusion (extracellular to periplasm)
   tetracycline zwitterion [extracellular space] <=> tetracycline zwitterion [periplasm]
   Genes: LKOMKNJG_03562 or LKOMKNJG_04352 or LKOMKNJG_02804 or LKOMKNJG_01612

258. Chloramphenicol transport via diffusion (extracellular to periplasm)
   chloramphenicol [extracellular space] <=> chloramphenicol [periplasm]
   Genes: LKOMKNJG_01612 or LKOMKNJG_03562 or LKOMKNJG_02804 or LKOMKNJG_04352

259. L-alanyl-L-glutamate transport via diffusion (extracellular to periplasm)
   L-alanyl-L-glutamate(1-) [extracellular space] <=> L-alanyl-L-glutamate(1-) [periplasm]
   Genes: LKOMKNJG_02804 or LKOMKNJG_04352 or LKOMKNJG_03562 or LKOMKNJG_01612

260. selenite transport via diffusion (extracellular to periplasm)
   selenite(2-) [extracellular space] <=> selenite(2-) [periplasm]
   Genes: LKOMKNJG_02804 or LKOMKNJG_03562 or LKOMKNJG_01612 or LKOMKNJG_04352

261. D-tartrate transport via diffusion (extracellular to periplasm)
   D-tartrate(2-) [extracellular space] <=> D-tartrate(2-) [periplasm]
   Genes: LKOMKNJG_02804 or LKOMKNJG_01612 or LKOMKNJG_04352 or LKOMKNJG_03562

262. Biotin transport via diffusion (extracellular to periplasm)
   biotinate [extracellular space] <=> biotinate [periplasm]
   Genes: LKOMKNJG_01612 or LKOMKNJG_02804 or LKOMKNJG_04352 or LKOMKNJG_03562

263. arbutin transport via diffusion (extracellular to periplasm)
   hydroquinone O-beta-D-glucopyranoside [extracellular space] => hydroquinone O-beta-D-glucopyranoside [periplasm]
   Genes: LKOMKNJG_01612 or LKOMKNJG_03562 or LKOMKNJG_02804 or LKOMKNJG_04352

264. pyridoxal transport via diffusion (extracellular)
   pyridoxal [extracellular space] <=> pyridoxal [periplasm]
   Genes: LKOMKNJG_01612 or LKOMKNJG_03562 or LKOMKNJG_02804 or LKOMKNJG_04352

265. pyridoxine transport via diffusion (extracellular)
   pyridoxine [extracellular space] <=> pyridoxine [periplasm]
   Genes: LKOMKNJG_01612 or LKOMKNJG_03562 or LKOMKNJG_02804 or LKOMKNJG_04352

266. D-xylonate transport via diffusion (extracellular)
   D-xylonate [extracellular space] <=> D-xylonate [periplasm]
   Genes: LKOMKNJG_02804 or LKOMKNJG_03562 or LKOMKNJG_01612

267. pyridoxamine transport via diffusion (extracellular)
   pyridoxaminium(1+) [extracellular space] <=> pyridoxaminium(1+) [periplasm]
   Genes: LKOMKNJG_01612 or LKOMKNJG_03562 or LKOMKNJG_02804 or LKOMKNJG_04352

268. Pseudouridine transport via diffusion (extracellular to periplasm)
   pseudouridine [extracellular space] <=> pseudouridine [periplasm]
   Genes: LKOMKNJG_03562 or LKOMKNJG_02804 or LKOMKNJG_01612 or LKOMKNJG_04352

269. chitobiose transport via diffusion (extracellular to periplasm)
   N,N'-diacetylchitobiose [extracellular space] <=> N,N'-diacetylchitobiose [periplasm]
   Genes: LKOMKNJG_01612 or LKOMKNJG_03562 or LKOMKNJG_02804 or LKOMKNJG_04352 or LKOMKNJG_03868

270. D-carnitine transport via diffusion (extracellular to periplasm)
   (S)-carnitine [extracellular space] <=> (S)-carnitine [periplasm]
   Genes: LKOMKNJG_02804 or LKOMKNJG_01612 or LKOMKNJG_04352 or LKOMKNJG_03562

271. uric acid transport
   7H-purine-2,6,8-triol [extracellular space] <=> 7H-purine-2,6,8-triol [periplasm]
   Genes: LKOMKNJG_01612 or LKOMKNJG_04352 or LKOMKNJG_03562 or LKOMKNJG_02804

272. Fluoride transport via diffusion
   fluoride [periplasm] <=> fluoride [extracellular space]
   Genes: LKOMKNJG_04352 or LKOMKNJG_03562 or LKOMKNJG_01612 or LKOMKNJG_02804

273. L cystine transport via diffusion extracellular to periplasm
   L-cystine [extracellular space] <=> L-cystine [periplasm]
   Genes: LKOMKNJG_03562 or LKOMKNJG_04352 or LKOMKNJG_02804 or LKOMKNJG_01612

274. Fusidic acid transport via diffusion (extracellular to periplasm)
   Fusidic acid [extracellular space] <=> Fusidic acid [periplasm]
   Genes: LKOMKNJG_01612 or LKOMKNJG_03562 or LKOMKNJG_02804 or LKOMKNJG_04352

275. Quinate transport via diffusion (extracellular to periplasm)
   (-)-quinic acid [extracellular space] <=> (-)-quinic acid [periplasm]
   Genes: LKOMKNJG_01612 or LKOMKNJG_02804 or LKOMKNJG_04352 or LKOMKNJG_03562

Subsystem: Transport, Outer Membrane Porin